One subsystem of SRR9222477.asm1 (Gibbons-Lab/2021_microbiome_course_data), a genome-scale metabolic model of an organism or community that the file does not name: 6 reactions and 3 genes.
The model file names no subsystems; reactions are grouped by the subsystem or pathway that their identifiers have in BiGG, VMH, KEGG or MetaCyc, so a group may be only a fragment of its pathway.

1. DACL
   4-aminobenzoate-glutamate + H2O + H+ <-> 4-Aminobenzoate + D-Glutamate  (cytosol)

2. Dihydropteroate synthase
   2 Amino 4 hydroxy 6 hydroxymethyl 7 8 dihydropteridine + 4-Aminobenzoate -> Dihydropteroate + H2O  (cytosol)
   Genes: k141_53_167
   MetaNetX MNXR142732

3. Dihydrofolate:NAD+ oxidoreductase, EC 1.5.1.3
   Folate + H+ + NADH -> 7,8-Dihydrofolate + NAD+  (cytosol)
   Genes: k141_169_59
   KEGG R02235; MetaNetX MNXR97399

4. Dihydroneopterin aldolase
   Dihydroneopterin -> 2 Amino 4 hydroxy 6 hydroxymethyl 7 8 dihydropteridine + Glycolaldehyde  (cytosol)
   Genes: k141_98_62
   MetaNetX MNXR138235

5. 5,6,7,8-Tetrahydrofolate:NAD+ oxidoreductase, EC 1.5.1.3
   Folate + 2 H+ + 2 NADH -> 2 NAD+ + 5,6,7,8-Tetrahydrofolate  (cytosol)
   Genes: k141_169_59
   KEGG R00937; MetaNetX MNXR104809

6. 5,6,7,8-Tetrahydrofolate:NADP+ oxidoreductase, EC 1.5.1.3
   Folate + 2 H+ + 2 NADPH -> 2 NADP+ + 5,6,7,8-Tetrahydrofolate  (cytosol)
   Genes: k141_169_59
   KEGG R00940; MetaNetX MNXR104810

Genes: k141_169_59, k141_98_62, k141_53_167

Subsystem: Folate biosynthesis